One subsystem of AGORA2 Salmonella enterica subsp enterica serovar Agona str 59 F 08, a genome-scale metabolic model of Salmonella enterica subsp enterica serovar Agona str 59 F 08, version 2.01: 16 reactions and 35 genes.

1. S Propane 1 2 diol dehydratase, EC 4.2.1.28
   (S)-propane-1,2-diol → H2O + Propanal  (cytosol)
   Genes: (WP_001256899.1 or SA59_RS21835) or (WP_001090597.1 or SA59_RS21825) or (SA59_RS21830 or WP_000405048.1)

2. 2-Hydroxybutyrate:NAD+ Oxidoreductase, EC 1.1.1.27
   2-Hydroxybutyrate + NAD+ ⇌ 2-Oxobutanoate + H+ + NADH  (cytosol)
   Genes: SA59_RS13880

3. 2-Oxobutanoate formate lyase, EC 2.3.1.54
   2-Oxobutanoate + CoA → Formate + Propanoyl-CoA  (cytosol)
   Genes: (SA59_RS17980 or SA59_RS15045 or SA59_RS19410) or SA59_RS15045

4. 2-Methylcitrate Synthase, EC 2.3.3.5
   H2O + Oxaloacetate + Propanoyl-CoA → 2-methylcitrate(3-) + CoA + H+  (cytosol)
   Genes: (SA59_RS08335 or WP_000132749.1) or SA59_RS22620

5. 2-methylcitrate dehydratase, EC 4.2.1.79
   2-methylcitrate(3-) → (Z)-but-2-ene-1,2,3-tricarboxylate + H2O  (cytosol)
   Genes: WP_000107078.1 or SA59_RS08340

6. 2-methylisocitrate dehydratase, EC 4.2.1.99
   (Z)-but-2-ene-1,2,3-tricarboxylate + H2O → (2S,3R)-3-hydroxybutane-1,2,3-tricarboxylate  (cytosol)

7. methylisocitrate lyase, EC 4.1.3.30
   (2S,3R)-3-hydroxybutane-1,2,3-tricarboxylate ⇌ Pyruvate + Succinate  (cytosol)
   Genes: SA59_RS08330

8. Malonyl CoA pyruvate carboxytransferase
   Malonyl-CoA + Pyruvate ⇌ Acetyl-CoA + Oxaloacetate  (cytosol)
   Genes: SA59_RS25200

9. S 2 Methyl 3 oxopropanoyl CoA pyruvate carboxyltransferase
   (S)-methylmalonyl-CoA(5-) + Pyruvate ⇌ Oxaloacetate + Propanoyl-CoA  (cytosol)
   Genes: SA59_RS25200

10. Phosphate acetyltransferase, EC 2.3.1.8
   phosphate + Propanoyl-CoA → CoA + Propanoyl phosphate  (cytosol)
   Genes: WP_000086692.1 or SA59_RS07430

11. Propionate kinase, EC 2.7.2.1
   ADP + Propanoyl phosphate ⇌ ATP + Propionate  (cytosol)
   Genes: (SA59_RS07425 or SA59_RS15050 or WP_000095689.1) or (WP_000120647.1 or SA59_RS15050 or WP_001001854.1) or SA59_RS21750 or (WP_001001854.1 or WP_000120647.1 or SA59_RS15050)

12. Acetate Coenzyme A Ligase (ADP-Forming), EC 6.2.1.13
   ATP + CoA + Propionate → ADP + phosphate + Propanoyl-CoA  (cytosol)
   Genes: (WP_000083877.1 or SA59_RS24040) and (WP_000010212.1 or SA59_RS08345)

13. Acetyl Coenzyme A Synthase (Propionate), EC 6.2.1.17
   ATP + CoA + Propionate → AMP + Propanoyl-CoA + Diphosphate  (cytosol)
   Genes: SA59_RS08345 or WP_000010212.1

14. 3-Hydroxypropionate Dehydrogenase, EC 1.1.1.59
   3-hydroxypropionate + NAD+ ⇌ H+ + 3-oxopropanoate + NADH  (cytosol)
   Genes: SA59_RS19315

15. 3-Oxopropanoate:NADP+ oxidoreductase (decarboxylating, CoA-acetylating)
   CoA + 3-oxopropanoate + NADP+ ⇌ H+ + Malonyl-CoA + NADPH  (cytosol)
   Genes: WP_000799940.1 or SA59_RS14625 or WP_001289141.1

16. Acetoacetyl Coenzyme A:Acetate Coa-Transferase, EC 6.2.1.16
   Acetoacetate + ATP + CoA → Acetoacetyl-CoA + AMP + Diphosphate  (cytosol)
   Genes: unknown gene and (SA59_RS15840 or WP_001532413.1)

Subsystem: Propanoate metabolism